Phosphatidylethanolamine Biosynthesis PE(20:1(11Z)/20:3(8Z,11Z,14Z)) (SMP0015448, PW016320)

Organism: Homo sapiens
Category: Metabolite Pathway / Metabolic

Summary
Phosphatidylethanolamines (PE) are a class of phospholipids that incorporate a phosphoric acid headgroup into a diacylglycerol backbone. They are the second most abundant phospholipid in eukaryotic cell membranes, and contrary to phosphatidylcholine, it is concentrated with phosphatidylserine in the cell membrane's inner leaflet. In Homo sapiens, there exist two phosphatidylethanolamine biosynthesis pathways. In the visualization, all enzymes that are dark green in colour are membrane-localized. The first pathway synthesizes phosphatidylethanolamine from ethanolamine via the Kennedy pathway. First, the cytosol-localized enzyme choline/ethanolamine kinase catalyzes the conversion of choline into phosphocholine. Second, choline-phosphate cytidylyltransferase, localized to the endoplasmic reticulum membrane, catalyzes the conversion of phosphocholine to CDP-choline. Last, choline/ethanolaminephosphotransferase catalyzes phosphatidylcholine biosynthesis from CDP-choline. It requires either magnesium or manganese ions as cofactors. Phosphatidylethanolamine is also synthesized from phosphatidylserine at the mitochondrial inner membrane by phosphatidylserine decarboxylase. Phosphatidylserine, itself, is synthesized using a base-exchange reaction with phosphatidylcholine. This reaction is catalyzed by phosphatidylserine synthase which is located in the endoplasmic reticulum membrane.

Reactions and transport
1. L-Serine + PC(20:1(11Z)/20:3(8Z,11Z,14Z)) => Choline + PS(20:1(11Z)/20:3(8Z,11Z,14Z)); enzyme: Phosphatidylserine synthase 1 (PTDSS1); EC 2.7.8.-
2. PS(20:1(11Z)/20:3(8Z,11Z,14Z)) => PE(20:1(11Z)/20:3(8Z,11Z,14Z)) + Carbon dioxide; enzyme: Phosphatidylserine decarboxylase proenzyme (PISD)
3. Ethanolamine + Adenosine triphosphate => Adenosine diphosphate + Hydrogen Ion + O-Phosphoethanolamine; enzyme: Choline kinase alpha (CHKA); EC 2.7.1.82
4. Cytidine triphosphate + O-Phosphoethanolamine => CDP-Ethanolamine + Pyrophosphate; enzyme: Ethanolamine-phosphate cytidylyltransferase (PCYT2); EC 2.7.7.14
5. CDP-Ethanolamine + DG(20:1(11Z)/20:3(8Z,11Z,14Z)/0:0) => Cytidine monophosphate + PE(20:1(11Z)/20:3(8Z,11Z,14Z)); enzyme: Choline/ethanolaminephosphotransferase 1 (CEPT1)

Linked pathways
Phosphatidylcholine Biosynthesis via PC(20:1(11Z)/20:3(8Z,11Z,14Z))

Proteins
Phosphatidylserine synthase 1 (PTDSS1, P48651); Phosphatidylserine decarboxylase proenzyme (PISD, Q9UG56); Ethanolamine-phosphate cytidylyltransferase (PCYT2, Q99447); Choline/ethanolaminephosphotransferase 1 (CEPT1, Q9Y6K0); Choline kinase alpha (CHKA, P35790)

Metabolites
Adenosine diphosphate; Adenosine triphosphate; CDP-Ethanolamine; Carbon dioxide; Choline; Cytidine monophosphate; Cytidine triphosphate; DG(20:1(11Z)/20:3(8Z,11Z,14Z)/0:0); Ethanolamine; Hydrogen Ion; L-Serine; O-Phosphoethanolamine; PC(20:1(11Z)/20:3(8Z,11Z,14Z)); PE(20:1(11Z)/20:3(8Z,11Z,14Z)); PS(20:1(11Z)/20:3(8Z,11Z,14Z)); Pyrophosphate

References
PMID 22791820, PMID 10893425, PMID 19915674, PMID 1618328, PMID 16554811, PMID 15489334, PMID 9083101, PMID 14702039